One subsystem of EMBL GEMs Brachyspira pilosicoli P43 6 78, a genome-scale metabolic model of Brachyspira pilosicoli P43 6 78: 6 reactions and 3 genes.
The model file names no subsystems; reactions are grouped by the subsystem or pathway that their identifiers have in BiGG, VMH, KEGG or MetaCyc, so a group may be only a fragment of its pathway.

reaction | equation | compartment | EC | gene rule | PMID
Acetyl CoA C acyltransferase  decanoyl CoA | Acetyl-CoA + Decanoyl CoA ⇌ 3-Oxododecanoyl-CoA + CoA | cytosol | 2.3.1.16 | - | -
Acetyl CoA C acyltransferase  dodecanoyl CoA | Acetyl-CoA + Dodecanoyl CoA n C120CoA ⇌ 3-Oxotetradecanoyl-CoA + CoA | cytosol | - | - | -
Acyl CoA dehydrogenase  2 methylbutnoyl CoA | O2 + 2 2-Methylbutanoyl-CoA → 2 H2O + 2 Trans-2-Methylbut-2-enoyl-CoA | cytosol | 1.3.99.2 | WP_014933920.1 | -
Acyl CoA dehydrogenase  decanoyl CoA | NAD+ + Decanoyl CoA ⇌ Trans-Dec-2-enoyl-CoA + H+ + NADH | cytosol | 1.1.1, 1.3.99.3 | WP_014933920.1 | -
Acyl CoA dehydrogenase  dodecanoyl CoA | NAD+ + Dodecanoyl CoA n C120CoA ⇌ H+ + NADH + Trans Dodec 2 enoyl CoA | cytosol | - | WP_014933920.1 | -
B-ketoacyl synthetase (n-C14:0) | Acetyl-CoA + 17 H+ + 6 Malonyl-CoA + 12 NADPH → 6 CO2 + 7 CoA + 5 H2O + 12 NADP+ + Tetradecanoate (n-C14:0) | cytosol | 2.3.1.41 | WP_014936758.1 and WP_015273830.1 | -

Subsystem: Lipids